One subsystem of iCN718 strain model 470.1865, a genome-scale metabolic model of Acinetobacter baumannii strain 470.1865: 17 reactions and 39 genes.

- 5-Carboxymethyl-2-hydroxymuconate => 5-Carboxy-2-oxohept-3-enedioate in the cytosol. 5 carboxymethyl 2 hydroxymuconate delta isomerase (EC 5.3.3.10), encoded by ABAYE1465.
- 4 Maleylacetoacetate C8H6O6 => 4 Fumarylacetoacetate C8H6O6 in the cytosol. Maleylacetoacetate isomerase (EC 5.2.1.2), encoded by ABAYE0067.
- 4 Fumarylacetoacetate C8H6O6 + H2O <=> Acetoacetate + Fumarate + H+ in the cytosol. Fumarylacetoacetase (EC 3.7.1.2), encoded by ABAYE0068.
- 3,4-Dihydroxymandelaldehyde + H+ + Nicotinamide adenine dinucleotide - reduced <=> 3,4-Dihydroxyphenylethyleneglycol + Nicotinamide adenine dinucleotide in the cytosol. 3,4-Dihydroxyphenylethyleneglycol NAD+ oxidoreductase (EC 1.1.1.1), encoded by ABAYE0763 or ABAYE1463 or ABAYE1522 or ABAYE1861 or p2ABAYE0004 or p3ABAYE0020 or p3ABAYE0024.
- 2-Oxoglutarate + L-Tyrosine <=> 3-(4-Hydroxyphenyl)pyruvate + L-Glutamate in the cytosol. Tyrosine transaminase (EC 2.6.1.1, 2.6.1.5, 2.6.1.57), encoded by ABAYE3130 or ABAYE3795 or ABAYE0951.
- 3-(4-Hydroxyphenyl)pyruvate + O2 => CO2 + Homogentisate in the cytosol. 4 Hydroxyphenylpyruvateoxygen oxidoreductase (EC 1.13.11.27), encoded by ABAYE0064.
- Homogentisate + Nicotinamide adenine dinucleotide phosphate - reduced + O2 <=> CO2 + Genald + Nicotinamide adenine dinucleotide phosphate in the cytosol. HGENT, no gene assigned.
- Nicotinamide adenine dinucleotide - reduced + O2 + Tyramine <=> Dopamine + Nicotinamide adenine dinucleotide in the cytosol. FBFM2, encoded by ABAYE0129 or ABAYE0435 or ABAYE2606 or ABAYE2614.
- Dopamine + O2 <=> 3,4-Dihydroxyphenylacetaldehyde + Hydrogen peroxide + Ammonium in the cytosol. CAOPT3, encoded by tynA [ABAYE1710].
- 2-L-Carboxy-2,3-dihydroindole-5,6-quinone + H+ <=> CO2 + Dopamine in the cytosol. DPCHR, encoded by ABAYE1027.
- CO2 + Dopamine <=> Dhi562 in the cytosol. DHI56, no gene assigned.
- 4-Hydroxyphenylacetaldehyde + Nicotinamide adenine dinucleotide phosphate - reduced + O2 <=> S)-4-Hydroxymandelonitrile + Nicotinamide adenine dinucleotide phosphate in the cytosol. FBFM3, encoded by ABAYE0129 or ABAYE0435 or ABAYE2606 or ABAYE2614.
- H2O + H+ + 3-hydroxyphenylacetate + Nicotinamide adenine dinucleotide - reduced + O2 <=> 3-4-Dihydroxyphenylacetate + Nicotinamide adenine dinucleotide in the cytosol. FLAVO2, encoded by ABAYE3078.
- 4-Hydroxyphenylacetate + H+ + Nicotinamide adenine dinucleotide - reduced + O2 <=> 3-4-Dihydroxyphenylacetate + H2O + Nicotinamide adenine dinucleotide in the cytosol. 4 hydroxyphenylacetate 3 monooxygenase nadh (EC 1.14.14.9), encoded by ABAYE3078.
- O2 + Tyramine <=> 4-Hydroxyphenylacetate + Hydrogen peroxide + Ammonium in the cytosol. CAOPT2, encoded by tynA [ABAYE1710].
- N-methyltyraminium + S-Adenosyl-L-methionine <=> Hordenine + S-Adenosyl-L-homocysteine in the cytosol. OMP, encoded by ABAYE0624 or ABAYE2481 or ABAYE2566 or ABAYE2771 or ABAYE2871.
- Glycine + 4 Hydroxyphenylacetyl CoA C29H42N7O18P3S <=> Coenzyme A + 4-Hydroxyphenylacetylglycine in the cytosol. BKCT, encoded by ABAYE0497 or ABAYE0625 or ABAYE1513 or ABAYE1675 or ABAYE1715 or ABAYE2153 or ABAYE2367 or ABAYE2457 or ABAYE2483 or ABAYE3572 or ABAYE3588 or ABAYE3697 or ABAYE3807.

Subsystem: Tyrosine metabolism